One subsystem of AGORA 1.03 Prevotella loescheii DSM 19665 = JCM 12249 = ATCC 15930, a genome-scale metabolic model of Prevotella loescheii DSM 19665 = JCM 12249 = ATCC 15930: 3 reactions and 5 genes.

reaction | equation | compartment | EC | gene rule | PMID
Acetyl Coenzyme A Carboxylase | Acetyl-CoA + ATP + Bicarbonate → ADP + proton + Malonyl-CoA + hydrogenphosphate | cytosol | 6.4.1.2 | g.29664.CDS.589 | -
Malonyl Coenzyme A-Acp Transacylase | acyl carrier protein + Malonyl-CoA ⇌ Coenzyme A + Malonyl-[acyl-carrier protein] | cytosol | 2.3.1.-, 2.3.1.0, 2.3.1.39 | g.29664.CDS.2406 | -
Acetyl Coenzyme A Acp Transacylase | acyl carrier protein + Acetyl-CoA ⇌ Acetyl-ACP + Coenzyme A | cytosol | 2.3.1.-, 2.3.1.179, 2.3.1.180 | g.29664.CDS.326 and (g.29664.CDS.1683 or g.29664.CDS.1471) | -

Genes: g.29664.CDS.589, g.29664.CDS.326, g.29664.CDS.1683, g.29664.CDS.1471, g.29664.CDS.2406

Subsystem: Fatty acid oxidation